A KEGG organism pathway
Organism: Brachyspira pilosicoli 95/1000 (Prokaryotes > Bacteria > Spirochaetota > Brachyspira)
Derived from the reference map by orthology, which does not show that the pathway is active here.

Reaction sequence 1
1) Sedoheptulose 7-phosphate <=> D-glycero-beta-D-manno-Heptose 7-phosphate (R05645, EC 5.3.1.28). Catalysed by D-sedoheptulose 7-phosphate isomerase: gmhA (BP951000_0119).
2) D-glycero-beta-D-manno-Heptose 7-phosphate => D-glycero-beta-D-manno-Heptose 1,7-bisphosphate. ATP + D-glycero-beta-D-manno-Heptose 7-phosphate <=> ADP + D-glycero-beta-D-manno-Heptose 1,7-bisphosphate (R05646, EC 2.7.1.167). Catalysed by D-glycero-beta-D-manno-heptose-7-phosphate kinase: rfaE (BP951000_0878).
3) D-glycero-beta-D-manno-Heptose 1,7-bisphosphate => D-glycero-beta-D-manno-Heptose 1-phosphate. D-glycero-beta-D-manno-Heptose 1,7-bisphosphate + H2O <=> D-glycero-beta-D-manno-Heptose 1-phosphate + Orthophosphate (R05647, EC 3.1.3.82). Catalysed by D-glycero-D-manno-heptose 1,7-bisphosphate phosphatase: BP951000_0890.
4) D-glycero-beta-D-manno-Heptose 1-phosphate => ADP-D-glycero-beta-D-manno-heptose. ATP + D-glycero-beta-D-manno-Heptose 1-phosphate <=> Diphosphate + ADP-D-glycero-beta-D-manno-heptose (R05644, EC 2.7.7.70). Catalysed by D-glycero-beta-D-manno-heptose 1-phosphate adenylyltransferase: rfaE (BP951000_2149).
5) ADP-D-glycero-beta-D-manno-heptose <=> ADP-L-glycero-beta-D-manno-heptose (R05176, EC 5.1.3.20). Catalysed by ADP-L-glycero-D-manno-heptose 6-epimerase: rfaD (BP951000_2308).

Reaction sequence 2
1) D-Fructose 6-phosphate <=> D-Mannose 6-phosphate. D-Mannose 6-phosphate <=> D-Fructose 6-phosphate (R00772, EC 5.3.1.8). Catalysed by mannose-6-phosphate isomerase: manA (BP951000_0495).
2) D-Mannose 6-phosphate <=> D-Mannose 1-phosphate (R01818, EC 5.4.2.8). Catalysed by phosphomannomutase: manB (BP951000_0107).
3) D-Mannose 1-phosphate => GDP-mannose. GTP + D-Mannose 1-phosphate <=> Diphosphate + GDP-mannose (R00885, EC 2.7.7.13). Catalysed by mannose-1-phosphate guanylyltransferase: manC (BP951000_1709).
4) GDP-mannose => GDP-4-dehydro-6-deoxy-D-mannose. GDP-mannose <=> GDP-4-dehydro-6-deoxy-D-mannose + H2O (R00888, EC 4.2.1.47). Catalysed by GDPmannose 4,6-dehydratase: gmd (BP951000_1538).
5) GDP-4-dehydro-6-deoxy-D-mannose => GDP-4-amino-4,6-dideoxy-alpha-D-mannose. GDP-4-amino-4,6-dideoxy-alpha-D-mannose + 2-Oxoglutarate <=> GDP-4-dehydro-6-deoxy-D-mannose + L-Glutamate (R10460, EC 2.6.1.102). Catalysed by perosamine synthetase: BP951000_1950.

Reaction sequence 3
1) D-Ribulose 5-phosphate => D-Arabinose 5-phosphate. D-Arabinose 5-phosphate <=> D-Ribulose 5-phosphate (R01530, EC 5.3.1.13). Catalysed by arabinose-5-phosphate isomerase: kdsC (BP951000_0847).
2) D-Arabinose 5-phosphate => 3-Deoxy-D-manno-octulosonate 8-phosphate. 3-Deoxy-D-manno-octulosonate 8-phosphate + Orthophosphate <=> Phosphoenolpyruvate + D-Arabinose 5-phosphate + H2O (R03254, EC 2.5.1.55). Catalysed by 2-dehydro-3-deoxyphosphooctonate aldolase (KDO 8-P synthase): kdsA (BP951000_2279).
3) 3-Deoxy-D-manno-octulosonate 8-phosphate => 3-Deoxy-D-manno-octulosonate. 3-Deoxy-D-manno-octulosonate 8-phosphate + H2O <=> 3-Deoxy-D-manno-octulosonate + Orthophosphate (R03350, EC 3.1.3.45). Catalysed by 3-deoxy-D-manno-octulosonate 8-phosphate phosphatase (KDO 8-P phosphatase): yrbI (BP951000_0144).
4) 3-Deoxy-D-manno-octulosonate => CMP-3-deoxy-D-manno-octulosonate. CTP + 3-Deoxy-D-manno-octulosonate <=> Diphosphate + CMP-3-deoxy-D-manno-octulosonate (R03351, EC 2.7.7.38). Catalysed by 3-deoxy-manno-octulosonate cytidylyltransferase (CMP-KDO synthetase): kdsB (BP951000_0951).

Reaction sequence 4
1) alpha-D-Galactose => alpha-D-Galactose 1-phosphate. ATP + alpha-D-Galactose <=> ADP + alpha-D-Galactose 1-phosphate (R01092, EC 2.7.1.6). Catalysed by galactokinase: galK (BP951000_0129), BP951000_1328.
2) alpha-D-Galactose 1-phosphate => UDP-alpha-D-galactose. UDP-glucose + alpha-D-Galactose 1-phosphate <=> D-Glucose 1-phosphate + UDP-alpha-D-galactose (R00955, EC 2.7.7.12). Catalysed by UDPglucose--hexose-1-phosphate uridylyltransferase: galT (BP951000_0091), galT (BP951000_0738).

Reaction sequence 5 (genes listed for only part of it)
1) D-Fructose 6-phosphate => D-Glucosamine 6-phosphate. L-Glutamine + D-Fructose 6-phosphate <=> L-Glutamate + D-Glucosamine 6-phosphate (R00768, EC 2.6.1.16). Catalysed by glutamine---fructose-6-phosphate transaminase (isomerizing): glmS (BP951000_0242).
2) D-Glucosamine 6-phosphate => alpha-D-Glucosamine 1-phosphate. Reaction R02060. No gene is listed for this step.
3) alpha-D-Glucosamine 1-phosphate => N-Acetyl-alpha-D-glucosamine 1-phosphate. Acetyl-CoA + alpha-D-Glucosamine 1-phosphate <=> CoA + N-Acetyl-alpha-D-glucosamine 1-phosphate (R05332, EC 2.3.1.157). Catalysed by bifunctional UDP-N-acetylglucosamine pyrophosphorylase / glucosamine-1-phosphate N-acetyltransferase: glmU (BP951000_0382).
4) N-Acetyl-alpha-D-glucosamine 1-phosphate => UDP-N-acetyl-alpha-D-glucosamine. UTP + N-Acetyl-alpha-D-glucosamine 1-phosphate <=> Diphosphate + UDP-N-acetyl-alpha-D-glucosamine (R00416, EC 2.7.7.23). Catalysed by bifunctional UDP-N-acetylglucosamine pyrophosphorylase / glucosamine-1-phosphate N-acetyltransferase: glmU.
5) UDP-N-acetyl-alpha-D-glucosamine => UDP-N-acetyl-3-(1-carboxyvinyl)-D-glucosamine. Phosphoenolpyruvate + UDP-N-acetyl-alpha-D-glucosamine <=> UDP-N-acetyl-3-(1-carboxyvinyl)-D-glucosamine + Orthophosphate (R00660, EC 2.5.1.7). Catalysed by UDP-N-acetylglucosamine 1-carboxyvinyltransferase: murA (BP951000_1279).
6) UDP-N-acetyl-3-(1-carboxyvinyl)-D-glucosamine => UDP-N-acetylmuramate. UDP-N-acetylmuramate + NAD+ <=> UDP-N-acetyl-3-(1-carboxyvinyl)-D-glucosamine + NADH + H+ (R03191, EC 1.3.1.98). Catalysed by UDP-N-acetylmuramate dehydrogenase: murB (BP951000_0750), murB (BP951000_2151). Alternatively: UDP-N-acetylmuramate + NADP+ <=> UDP-N-acetyl-3-(1-carboxyvinyl)-D-glucosamine + NADPH + H+ (R03192, EC 1.3.1.98). Catalysed by UDP-N-acetylmuramate dehydrogenase: murB.

Reaction sequence 6 (genes listed for only part of it)
1) alpha-D-Glucose => alpha-D-Glucose 6-phosphate. ATP + alpha-D-Glucose <=> ADP + alpha-D-Glucose 6-phosphate (R01786, EC 2.7.1.2). Catalysed by glucokinase: glcK (BP951000_1744).
2) alpha-D-Glucose 6-phosphate => D-Glucose 1-phosphate. D-Glucose 1-phosphate <=> alpha-D-Glucose 6-phosphate (R00959, EC 5.4.2.2). Catalysed by phosphoglucomutase: pgm (BP951000_1160).
3) D-Glucose 1-phosphate => UDP-glucose. Reaction R00289. No gene is listed for this step.

Reaction sequence 7 (genes listed for only part of it)
1) Sedoheptulose 7-phosphate <=> D-glycero-alpha-D-manno-Heptose 7-phosphate (R09769, EC 5.3.1.28). Catalysed by D-sedoheptulose 7-phosphate isomerase: gmhA.
2) D-glycero-alpha-D-manno-Heptose 7-phosphate => D-glycero-alpha-D-manno-Heptose 1,7-bisphosphate. Reaction R09770. No gene is listed for this step.
3) D-glycero-alpha-D-manno-Heptose 1,7-bisphosphate => D-glycero-alpha-D-manno-Heptose 1-phosphate. D-glycero-alpha-D-manno-Heptose 1,7-bisphosphate + H2O <=> D-glycero-alpha-D-manno-Heptose 1-phosphate + Orthophosphate (R09771, EC 3.1.3.83). Catalysed by D-glycero-D-manno-heptose 1,7-bisphosphate phosphatase: BP951000_0890.
4) D-glycero-alpha-D-manno-Heptose 1-phosphate => GDP-D-glycero-alpha-D-manno-heptose. Reaction R09772. No gene is listed for this step.

Reaction sequence 8 (genes listed for only part of it)
1) UDP-glucose => UDP-glucuronate. UDP-glucose + H2O + 2 NAD+ <=> UDP-glucuronate + 2 NADH + 2 H+ (R00286, EC 1.1.1.22). Catalysed by UDPglucose 6-dehydrogenase: ugd (BP951000_0339).
2) UDP-glucuronate => UDP-D-xylose. UDP-glucuronate <=> UDP-D-xylose + CO2 (R01384, EC 4.1.1.35). Catalysed by UDP-glucuronate decarboxylase: BP951000_1148.
3) UDP-D-xylose <=> UDP-L-arabinose. Reaction R01473. No gene is listed for this step.

Further reactions
* D-Glucose 1-phosphate => dTDP-glucose. dTTP + D-Glucose 1-phosphate <=> Diphosphate + dTDP-glucose (R02328, EC 2.7.7.24). Catalysed by glucose-1-phosphate thymidylyltransferase: rfbA (BP951000_1687).
* UDP-2-acetamido-2-deoxy-alpha-D-ribo-hex-3-uluronate => UDP-2-acetamido-3-amino-2,3-dideoxy-alpha-D-glucuronate. UDP-2-acetamido-2-deoxy-alpha-D-ribo-hex-3-uluronate + L-Glutamate <=> UDP-2-acetamido-3-amino-2,3-dideoxy-alpha-D-glucuronate + 2-Oxoglutarate (R10141, EC 2.6.1.98). Catalysed by UDP-2-acetamido-2-deoxy-ribo-hexuluronate aminotransferase: BP951000_1411.
* 2,4-Diacetamido-2,4,6-trideoxy-D-mannopyranose => N,N'-Diacetyllegionaminate. 2,4-Diacetamido-2,4,6-trideoxy-D-mannopyranose + Phosphoenolpyruvate + H2O <=> N,N'-Diacetyllegionaminate + Orthophosphate (R10304, EC 2.5.1.101). Catalysed by N,N'-diacetyllegionaminate synthase: spsE (BP951000_1153).
* GDP-4-dehydro-6-deoxy-D-mannose => GDP-L-fucose. GDP-L-fucose + NADP+ <=> GDP-4-dehydro-6-deoxy-D-mannose + NADPH + H+ (R05692, EC 1.1.1.271). Catalysed by GDP-L-fucose synthase: wcaG (BP951000_1537).
* UDP-glucose <=> UDP-alpha-D-galactose (R00291, EC 5.1.3.2). Catalysed by UDP-glucose 4-epimerase: galE (BP951000_0432).
* D-Glucose 1-phosphate => ADP-glucose. ATP + D-Glucose 1-phosphate <=> Diphosphate + ADP-glucose (R00948, EC 2.7.7.27). Catalysed by glucose-1-phosphate adenylyltransferase: glgC (BP951000_2304).
* alpha-D-Glucose 6-phosphate <=> D-Fructose 6-phosphate (R13199, EC 5.3.1.9). Catalysed by glucose-6-phosphate isomerase: pgi (BP951000_1992).
* D-Fructose => D-Fructose 6-phosphate. ATP + D-Fructose <=> ADP + D-Fructose 6-phosphate (R00760, EC 2.7.1.4). Catalysed by fructokinase: pfkB (BP951000_2131).

This pathway is Biosynthesis of nucleotide sugars - Brachyspira pilosicoli 95/1000.
KEGG pathway bpo01250
Class: Pathway map

Modules complete in this genome
* CMP-KDO biosynthesis, ribulose-5P => CMP-KDO (M00063)
* ADP-LDmanHep biosynthesis, sedoheptulose-7P => ADP-LDmanHep (M00064)
* UDP-Gal biosynthesis, Gal => UDP-Gal (M00554)
* GDP-L-Fuc biosynthesis, GDP-Man => GDP-L-Fuc (M01016)
* GDP-D-Rha4N biosynthesis, Fru-6P => GDP-D-Rha4N (M01006)
* GDP-Man biosynthesis, Fru-6P => GDP-Man (M01000)
